One subsystem of GCA_014931415.1 (dienerlab/2026_strain_course), a genome-scale metabolic model of an organism or community that the file does not name: 5 reactions and 2 genes.

reaction | equation | compartment | EC | gene rule | PMID
glutamine racemase | L-Glutamine <-> D-Glutamine | cytosol | 5.1.1.10, 5.1.1.1 | CP063121_1_1172 or CP063121_1_1561 | -
serine racemase | L-Serine <-> D-Serine | cytosol | 5.1.1.10, 5.1.1.1 | CP063121_1_1172 or CP063121_1_1561 | -
ornithine racemase | Ornithine <-> D-Ornithine | cytosol | 5.1.1.10, 5.1.1.1 | CP063121_1_1172 or CP063121_1_1561 | -
2-Amino-3-mercaptopropionic acid racemase | L-Cysteine <-> D-Cysteine | cytosol | 5.1.1.10, 5.1.1.1 | CP063121_1_1172 or CP063121_1_1561 | -
amino-acid racemase | L-Amino acid <-> D-Amino acid | cytosol | 5.1.1.10, 5.1.1.1 | CP063121_1_1172 or CP063121_1_1561 | -

Subsystem: L-lysine degradation V